A KEGG organism pathway
Organism: Acinetobacter pittii (Prokaryotes > Bacteria > other Gammaproteobacteria > Acinetobacter) (part 2 of 8)
The steps and any description are KEGG's general ones. This genome's genes are matched to them by orthology.

## Reaction sequence 6
3. 3-Hydroxy-3-methyl-2-oxobutanoic acid => (R)-2,3-Dihydroxy-3-methylbutanoate. (R)-2,3-Dihydroxy-3-methylbutanoate + NADP+ <=> 3-Hydroxy-3-methyl-2-oxobutanoic acid + NADPH + H+ (R04440, EC 1.1.1.86). Catalysed by ketol-acid reductoisomerase: ilvC.
* Alternative to steps 2-3: (S)-2-Acetolactate => (R)-2,3-Dihydroxy-3-methylbutanoate. (R)-2,3-Dihydroxy-3-methylbutanoate + NADP+ <=> (S)-2-Acetolactate + NADPH + H+ (R04439, EC 1.1.1.86). Catalysed by ketol-acid reductoisomerase: ilvC.
4. (R)-2,3-Dihydroxy-3-methylbutanoate <=> 3-Methyl-2-oxobutanoic acid. (R)-2,3-Dihydroxy-3-methylbutanoate <=> 3-Methyl-2-oxobutanoic acid + H2O (R04441, EC 4.2.1.9). Catalysed by dihydroxy-acid dehydratase: ilvD1 (BDGL_002927).
5. 3-Methyl-2-oxobutanoic acid <=> L-Valine. L-Valine + 2-Oxoglutarate <=> 3-Methyl-2-oxobutanoic acid + L-Glutamate (R01214, EC 2.6.1.42). Catalysed by branched-chain amino acid aminotransferase: ilvE (BDGL_002369).
6. New starting compound: 2-Oxobutanoate <=> (S)-2-Aceto-2-hydroxybutanoate. Pyruvate + 2-Oxobutanoate <=> (S)-2-Aceto-2-hydroxybutanoate + CO2 (R08648, EC 2.2.1.6). Catalysed by acetolactate synthase I/II/III large subunit: BDGL_000235, ilvI; acetolactate synthase I/III small subunit: ilvH.
7. (S)-2-Aceto-2-hydroxybutanoate <=> (R)-3-Hydroxy-3-methyl-2-oxopentanoate (R05069, EC 1.1.1.86). Catalysed by ketol-acid reductoisomerase: ilvC.
8. (R)-3-Hydroxy-3-methyl-2-oxopentanoate => (R)-2,3-Dihydroxy-3-methylpentanoate. (R)-2,3-Dihydroxy-3-methylpentanoate + NADP+ <=> (R)-3-Hydroxy-3-methyl-2-oxopentanoate + NADPH + H+ (R05068, EC 1.1.1.86). Catalysed by ketol-acid reductoisomerase: ilvC.
9. (R)-2,3-Dihydroxy-3-methylpentanoate <=> (S)-3-Methyl-2-oxopentanoic acid. (R)-2,3-Dihydroxy-3-methylpentanoate <=> (S)-3-Methyl-2-oxopentanoic acid + H2O (R05070, EC 4.2.1.9). Catalysed by dihydroxy-acid dehydratase: ilvD1.
10. (S)-3-Methyl-2-oxopentanoic acid <=> L-Isoleucine. L-Isoleucine + 2-Oxoglutarate <=> (S)-3-Methyl-2-oxopentanoic acid + L-Glutamate (R02199, EC 2.6.1.42). Catalysed by branched-chain amino acid aminotransferase: ilvE.

## Reaction sequence 7
1. L-Aspartate <=> 4-Phospho-L-aspartate. ATP + L-Aspartate <=> ADP + 4-Phospho-L-aspartate (R00480, EC 2.7.2.4). Catalysed by aspartate kinase: lysC (BDGL_000425).
2. 4-Phospho-L-aspartate <=> L-Aspartate 4-semialdehyde. L-Aspartate 4-semialdehyde + Orthophosphate + NADP+ <=> 4-Phospho-L-aspartate + NADPH + H+ (R02291, EC 1.2.1.11). Catalysed by aspartate-semialdehyde dehydrogenase: asd (BDGL_003339).
3. L-Aspartate 4-semialdehyde <=> (2S,4S)-4-Hydroxy-2,3,4,5-tetrahydrodipicolinate. L-Aspartate 4-semialdehyde + Pyruvate <=> (2S,4S)-4-Hydroxy-2,3,4,5-tetrahydrodipicolinate + H2O (R10147, EC 4.3.3.7). Catalysed by 4-hydroxy-tetrahydrodipicolinate synthase: dapA (BDGL_000187), dapA (BDGL_002891), dapA1 (BDGL_003125).
4. (2S,4S)-4-Hydroxy-2,3,4,5-tetrahydrodipicolinate <=> 2,3,4,5-Tetrahydrodipicolinate. 2,3,4,5-Tetrahydrodipicolinate + NAD+ + H2O <=> (2S,4S)-4-Hydroxy-2,3,4,5-tetrahydrodipicolinate + NADH + H+ (R04198, EC 1.17.1.8). Catalysed by 4-hydroxy-tetrahydrodipicolinate reductase: dapB (BDGL_002915). Alternatively: 2,3,4,5-Tetrahydrodipicolinate + NADP+ + H2O <=> (2S,4S)-4-Hydroxy-2,3,4,5-tetrahydrodipicolinate + NADPH + H+ (R04199, EC 1.17.1.8). Catalysed by 4-hydroxy-tetrahydrodipicolinate reductase: dapB.
5. 2,3,4,5-Tetrahydrodipicolinate <=> N-Succinyl-2-L-amino-6-oxoheptanedioate. Succinyl-CoA + 2,3,4,5-Tetrahydrodipicolinate + H2O <=> CoA + N-Succinyl-2-L-amino-6-oxoheptanedioate (R04365, EC 2.3.1.117). Catalysed by 2,3,4,5-tetrahydropyridine-2,6-dicarboxylate N-succinyltransferase: dapD (BDGL_002007).
6. N-Succinyl-2-L-amino-6-oxoheptanedioate <=> N-Succinyl-LL-2,6-diaminoheptanedioate. N-Succinyl-LL-2,6-diaminoheptanedioate + 2-Oxoglutarate <=> N-Succinyl-2-L-amino-6-oxoheptanedioate + L-Glutamate (R04475, EC 2.6.1.17). Catalysed by acetylornithine/N-succinyldiaminopimelate aminotransferase: argD (BDGL_001416); N-succinyldiaminopimelate aminotransferase: dapL (BDGL_000854).
7. N-Succinyl-LL-2,6-diaminoheptanedioate <=> LL-2,6-Diaminoheptanedioate. N-Succinyl-LL-2,6-diaminoheptanedioate + H2O <=> Succinate + LL-2,6-Diaminoheptanedioate (R02734, EC 3.5.1.18). Catalysed by succinyl-diaminopimelate desuccinylase: dapE (BDGL_002260).
8. LL-2,6-Diaminoheptanedioate <=> meso-2,6-Diaminoheptanedioate (R02735, EC 5.1.1.7). Catalysed by diaminopimelate epimerase: dapF (BDGL_002065).
9. meso-2,6-Diaminoheptanedioate <=> L-Lysine. meso-2,6-Diaminoheptanedioate <=> L-Lysine + CO2 (R00451, EC 4.1.1.20). Catalysed by diaminopimelate decarboxylase: lysA (BDGL_002066).

## Reaction sequence 8
1. L-Glutamate <=> L-Glutamyl-tRNA(Glu). tRNA(Glu) + L-Glutamate + ATP <=> L-Glutamyl-tRNA(Glu) + Diphosphate + AMP (R05578, EC 6.1.1.17). Catalysed by glutamyl-tRNA synthetase: gltX (BDGL_002673).
2. L-Glutamyl-tRNA(Glu) <=> (S)-4-Amino-5-oxopentanoate. L-Glutamyl-tRNA(Glu) + NADPH + H+ <=> (S)-4-Amino-5-oxopentanoate + tRNA(Glu) + NADP+ (R04109, EC 1.2.1.70). Catalysed by glutamyl-tRNA reductase: hemA (BDGL_000104).
3. (S)-4-Amino-5-oxopentanoate <=> 5-Aminolevulinate. 5-Aminolevulinate <=> (S)-4-Amino-5-oxopentanoate (R02272, EC 5.4.3.8). Catalysed by glutamate-1-semialdehyde 2,1-aminomutase: hemL (BDGL_001932).
4. 5-Aminolevulinate <=> Porphobilinogen. 2 5-Aminolevulinate <=> Porphobilinogen + 2 H2O (R00036, EC 4.2.1.24). Catalysed by porphobilinogen synthase: hemB (BDGL_000171).
5. Porphobilinogen <=> Hydroxymethylbilane. 4 Porphobilinogen + H2O <=> Hydroxymethylbilane + 4 Ammonia (R00084, EC 2.5.1.61). Catalysed by hydroxymethylbilane synthase: hemC (BDGL_003173).
6. Hydroxymethylbilane <=> Uroporphyrinogen III. Hydroxymethylbilane <=> Uroporphyrinogen III + H2O (R03165, EC 4.2.1.75). Catalysed by uroporphyrinogen-III synthase: hemD (BDGL_003174).
7. Uroporphyrinogen III <=> Coproporphyrinogen III. Uroporphyrinogen III <=> Coproporphyrinogen III + 4 CO2 (R03197, EC 4.1.1.37). Catalysed by uroporphyrinogen decarboxylase: hemE (BDGL_001858).
8. Coproporphyrinogen III <=> Protoporphyrinogen IX. Coproporphyrinogen III + Oxygen <=> Protoporphyrinogen IX + 2 CO2 + 2 H2O (R03220, EC 1.3.3.3). Catalysed by coproporphyrinogen III oxidase: hemF (BDGL_002571).
9. Protoporphyrinogen IX <=> Protoporphyrin. Protoporphyrinogen IX + 3 Acceptor <=> Protoporphyrin + 3 Reduced acceptor (R12605, EC 1.3.99.-). Catalysed by protoporphyrinogen IX oxidase: BDGL_000126.
10. Protoporphyrin <=> Heme. Protoporphyrin + Fe2+ <=> Heme + 2 H+ (R00310, EC 4.98.1.1). Catalysed by protoporphyrin/coproporphyrin ferrochelatase: hemH (BDGL_003291).

## Reaction sequence 9
1. Malonyl-[acyl-carrier protein] <=> Malonyl-[acp] methyl ester. S-Adenosyl-L-methionine + Malonyl-[acyl-carrier protein] <=> S-Adenosyl-L-homocysteine + Malonyl-[acp] methyl ester (R09543, EC 2.1.1.197). Catalysed by malonyl-CoA O-methyltransferase: bioC (BDGL_000078).
2. Malonyl-[acp] methyl ester <=> 3-Ketoglutaryl-[acp] methyl ester. Malonyl-[acp] methyl ester + Malonyl-[acyl-carrier protein] <=> 3-Ketoglutaryl-[acp] methyl ester + CO2 + Acyl-carrier protein (R10115, EC 2.3.1.179, 2.3.1.41). Catalysed by 3-oxoacyl-[acyl-carrier-protein] synthase I: fabB, oxsM; 3-oxoacyl-[acyl-carrier-protein] synthase II: fabF.
3. 3-Ketoglutaryl-[acp] methyl ester <=> 3-Hydroxyglutaryl-[acp] methyl ester. 3-Ketoglutaryl-[acp] methyl ester + NADPH + H+ <=> 3-Hydroxyglutaryl-[acp] methyl ester + NADP+ (R10116, EC 1.1.1.100). Catalysed by 3-oxoacyl-[acyl-carrier protein] reductase: fabG, yjgI, BDGL_000792, BDGL_001338, BDGL_001534.
4. 3-Hydroxyglutaryl-[acp] methyl ester <=> Enoylglutaryl-[acp] methyl ester. 3-Hydroxyglutaryl-[acp] methyl ester <=> Enoylglutaryl-[acp] methyl ester + H2O (R10117, EC 4.2.1.59). Catalysed by 3-hydroxyacyl-[acyl-carrier-protein] dehydratase: fabZ.
5. Enoylglutaryl-[acp] methyl ester <=> Glutaryl-[acp] methyl ester. Enoylglutaryl-[acp] methyl ester + NADPH + H+ <=> Glutaryl-[acp] methyl ester + NADP+ (R10118, EC 1.3.1.10). Catalysed by enoyl-[acyl-carrier protein] reductase I: fabI.
6. Glutaryl-[acp] methyl ester <=> 3-Ketopimeloyl-[acp] methyl ester. Glutaryl-[acp] methyl ester + Malonyl-[acyl-carrier protein] <=> 3-Ketopimeloyl-[acp] methyl ester + CO2 + Acyl-carrier protein (R10119, EC 2.3.1.179, 2.3.1.41). Catalysed by 3-oxoacyl-[acyl-carrier-protein] synthase I: fabB, oxsM; 3-oxoacyl-[acyl-carrier-protein] synthase II: fabF.
7. 3-Ketopimeloyl-[acp] methyl ester <=> 3-Hydroxypimeloyl-[acp] methyl ester. 3-Ketopimeloyl-[acp] methyl ester + NADPH + H+ <=> 3-Hydroxypimeloyl-[acp] methyl ester + NADP+ (R10120, EC 1.1.1.100). Catalysed by 3-oxoacyl-[acyl-carrier protein] reductase: fabG, yjgI, BDGL_000792, BDGL_001338, BDGL_001534.
8. 3-Hydroxypimeloyl-[acp] methyl ester <=> Enoylpimeloyl-[acp] methyl ester. 3-Hydroxypimeloyl-[acp] methyl ester <=> Enoylpimeloyl-[acp] methyl ester + H2O (R10121, EC 4.2.1.59). Catalysed by 3-hydroxyacyl-[acyl-carrier-protein] dehydratase: fabZ.
9. Enoylpimeloyl-[acp] methyl ester <=> Pimeloyl-[acyl-carrier protein] methyl ester. Enoylpimeloyl-[acp] methyl ester + NADPH + H+ <=> Pimeloyl-[acyl-carrier protein] methyl ester + NADP+ (R10122, EC 1.3.1.10). Catalysed by enoyl-[acyl-carrier protein] reductase I: fabI.
10. Pimeloyl-[acyl-carrier protein] methyl ester <=> Pimeloyl-[acyl-carrier protein]. Pimeloyl-[acyl-carrier protein] methyl ester + H2O <=> Pimeloyl-[acyl-carrier protein] + Methanol (R09725, EC 3.1.1.85). Catalysed by pimeloyl-[acyl-carrier protein] methyl ester esterase: bioH (BDGL_000075).

## Reaction sequence 10 (genes listed for only part of it)
1. 5-Phospho-alpha-D-ribose 1-diphosphate <=> 1-(5-Phospho-D-ribosyl)-ATP. 1-(5-Phospho-D-ribosyl)-ATP + Diphosphate <=> ATP + 5-Phospho-alpha-D-ribose 1-diphosphate (R01071, EC 2.4.2.17). Catalysed by ATP phosphoribosyltransferase: hisG (BDGL_003535); ATP phosphoribosyltransferase regulatory subunit: hisZ (BDGL_000428).
2. 1-(5-Phospho-D-ribosyl)-ATP <=> Phosphoribosyl-AMP. 1-(5-Phospho-D-ribosyl)-ATP + H2O <=> Phosphoribosyl-AMP + Diphosphate (R04035, EC 3.6.1.31). Catalysed by phosphoribosyl-AMP cyclohydrolase / phosphoribosyl-ATP pyrophosphohydrolase: hisIE (BDGL_003256).
3. Phosphoribosyl-AMP <=> 5-(5-Phospho-D-ribosylaminoformimino)-1-(5-phosphoribosyl)-imidazole-4-carboxamide. Phosphoribosyl-AMP + H2O <=> 5-(5-Phospho-D-ribosylaminoformimino)-1-(5-phosphoribosyl)-imidazole-4-carboxamide (R04037, EC 3.5.4.19). Catalysed by phosphoribosyl-AMP cyclohydrolase / phosphoribosyl-ATP pyrophosphohydrolase: hisIE.
4. 5-(5-Phospho-D-ribosylaminoformimino)-1-(5-phosphoribosyl)-imidazole-4-carboxamide <=> N-(5'-Phospho-D-1'-ribulosylformimino)-5-amino-1-(5''-phospho-D-ribosyl)-4-imidazolecarboxamide (R04640, EC 5.3.1.16). Catalysed by phosphoribosylformimino-5-aminoimidazole carboxamide ribotide isomerase: hisA (BDGL_002703).
5. N-(5'-Phospho-D-1'-ribulosylformimino)-5-amino-1-(5''-phospho-D-ribosyl)-4-imidazolecarboxamide <=> D-erythro-1-(Imidazol-4-yl)glycerol 3-phosphate. N-(5'-Phospho-D-1'-ribulosylformimino)-5-amino-1-(5''-phospho-D-ribosyl)-4-imidazolecarboxamide + L-Glutamine <=> D-erythro-1-(Imidazol-4-yl)glycerol 3-phosphate + 1-(5'-Phosphoribosyl)-5-amino-4-imidazolecarboxamide + L-Glutamate (R04558, EC 4.3.2.10). Catalysed by imidazole glycerol-phosphate synthase subunit HisF: hisF (BDGL_002710); imidazole glycerol-phosphate synthase subunit HisH: hisH (BDGL_002700).
6. D-erythro-1-(Imidazol-4-yl)glycerol 3-phosphate <=> 3-(Imidazol-4-yl)-2-oxopropyl phosphate. D-erythro-1-(Imidazol-4-yl)glycerol 3-phosphate <=> 3-(Imidazol-4-yl)-2-oxopropyl phosphate + H2O (R03457, EC 4.2.1.19). Catalysed by imidazoleglycerol-phosphate dehydratase: hisB (BDGL_002699).
7. 3-(Imidazol-4-yl)-2-oxopropyl phosphate <=> L-Histidinol phosphate. L-Histidinol phosphate + 2-Oxoglutarate <=> 3-(Imidazol-4-yl)-2-oxopropyl phosphate + L-Glutamate (R03243, EC 2.6.1.9). Catalysed by histidinol-phosphate aminotransferase: hisC (BDGL_003537).
8. L-Histidinol phosphate <=> L-Histidinol. Reaction R03013. No gene is listed for this step.
9. L-Histidinol <=> L-Histidinal. L-Histidinol + NAD+ <=> L-Histidinal + NADH + H+ (R03012, EC 1.1.1.23). Catalysed by histidinol dehydrogenase: hisD (BDGL_003536).
10. L-Histidinal <=> L-Histidine. L-Histidinal + H2O + NAD+ <=> L-Histidine + NADH + H+ (R01163, EC 1.1.1.23). Catalysed by histidinol dehydrogenase: hisD.

## Reaction sequence 11
1. Oxaloacetate <=> Phosphoenolpyruvate. GTP + Oxaloacetate <=> GDP + Phosphoenolpyruvate + CO2 (R00431, EC 4.1.1.32). Catalysed by phosphoenolpyruvate carboxykinase (GTP): pckG (BDGL_002111). Alternatively: ITP + Oxaloacetate <=> IDP + Phosphoenolpyruvate + CO2 (R00726, EC 4.1.1.32). Catalysed by phosphoenolpyruvate carboxykinase (GTP): pckG.
2. Phosphoenolpyruvate <=> 2-Phospho-D-glycerate. 2-Phospho-D-glycerate <=> Phosphoenolpyruvate + H2O (R00658, EC 4.2.1.11). Catalysed by enolase 1/2/3: eno (BDGL_001377).
3. 2-Phospho-D-glycerate <=> 3-Phospho-D-glycerate (R01518, EC 5.4.2.12). Catalysed by 2,3-bisphosphoglycerate-independent phosphoglycerate mutase: gpmI (BDGL_003143).
4. 3-Phospho-D-glycerate <=> 3-Phospho-D-glyceroyl phosphate. ATP + 3-Phospho-D-glycerate <=> ADP + 3-Phospho-D-glyceroyl phosphate (R01512, EC 2.7.2.3). Catalysed by phosphoglycerate kinase: pgk (BDGL_000933).
5. 3-Phospho-D-glyceroyl phosphate <=> D-Glyceraldehyde 3-phosphate. D-Glyceraldehyde 3-phosphate + Orthophosphate + NAD+ <=> 3-Phospho-D-glyceroyl phosphate + NADH + H+ (R01061, EC 1.2.1.12). Catalysed by glyceraldehyde 3-phosphate dehydrogenase (phosphorylating): epD (BDGL_000427), gap (BDGL_001971).
6. D-Glyceraldehyde 3-phosphate <=> Glycerone phosphate (R01015, EC 5.3.1.1). Catalysed by triosephosphate isomerase (TIM): tpiA (BDGL_003241).
7. Glycerone phosphate + D-Glyceraldehyde 3-phosphate <=> D-Fructose 1,6-bisphosphate. D-Fructose 1,6-bisphosphate <=> Glycerone phosphate + D-Glyceraldehyde 3-phosphate (R01068, EC 4.1.2.13). Catalysed by fructose-bisphosphate aldolase, class II: fba (BDGL_000935).
8. D-Fructose 1,6-bisphosphate <=> D-Fructose 6-phosphate. D-Fructose 1,6-bisphosphate + H2O <=> D-Fructose 6-phosphate + Orthophosphate (R00762, EC 3.1.3.11). Catalysed by fructose-1,6-bisphosphatase I: BDGL_002032.

## Reaction sequence 12
1. Oxaloacetate + Propanoyl-CoA <=> 2-Methylcitrate. 2-Methylcitrate + CoA <=> Propanoyl-CoA + Oxaloacetate + H2O (R00931, EC 2.3.3.5). Catalysed by 2-methylcitrate synthase: prpC.
2. 2-Methylcitrate <=> 2-Methyl-trans-aconitate. 2-Methylcitrate <=> 2-Methyl-trans-aconitate + H2O (R11263, EC 4.2.1.117). Catalysed by 2-methylcitrate dehydratase (2-methyl-trans-aconitate forming): acnA (BDGL_003000).
3. 2-Methyl-trans-aconitate <=> (Z)-But-2-ene-1,2,3-tricarboxylate (R11264, EC 5.3.3.-). Catalysed by 2-methylaconitate isomerase: BDGL_002214.
4. (Z)-But-2-ene-1,2,3-tricarboxylate <=> (2S,3R)-3-Hydroxybutane-1,2,3-tricarboxylate. (2S,3R)-3-Hydroxybutane-1,2,3-tricarboxylate <=> (Z)-But-2-ene-1,2,3-tricarboxylate + H2O (R04425, EC 4.2.1.99). Catalysed by aconitate hydratase 2 / 2-methylisocitrate dehydratase: acnB; aconitate hydratase A / 2-methylisocitrate dehydratase: acnA.
5. (2S,3R)-3-Hydroxybutane-1,2,3-tricarboxylate <=> Succinate. (2S,3R)-3-Hydroxybutane-1,2,3-tricarboxylate <=> Pyruvate + Succinate (R00409, EC 4.1.3.30). Catalysed by isocitrate/methylisocitrate lyase: aceA (BDGL_000289); methylisocitrate lyase: prpB (BDGL_002998).
6. Succinate <=> Fumarate. Reaction R02164 (sdhA, sdhB, sdhC, sdhD), as in step 8 of reaction sequence 3.
7. Fumarate <=> (S)-Malate. Reaction R01082 (fumA, fumC), as in step 9 of reaction sequence 3.
8. (S)-Malate <=> Oxaloacetate. Reaction R00342 (mdh), as in step 10 of reaction sequence 3. Alternatively: Reaction R00361 (mqo), as in step 10 of reaction sequence 3.

## Reaction sequence 13
1. ADP <=> dADP. dADP + Thioredoxin disulfide + H2O <=> Thioredoxin + ADP (R02017, EC 1.17.4.1). Catalysed by ribonucleoside-diphosphate reductase alpha chain: nrdA (BDGL_000013); ribonucleoside-diphosphate reductase beta chain: nrdB (BDGL_000011).
2. dADP <=> dATP. ATP + dADP <=> ADP + dATP (R01137, EC 2.7.4.6). Catalysed by nucleoside-diphosphate kinase: ndk (BDGL_003410).
3. New starting compound: GDP <=> dGDP. dGDP + Thioredoxin disulfide + H2O <=> GDP + Thioredoxin (R02019, EC 1.17.4.1). Catalysed by ribonucleoside-diphosphate reductase alpha chain: nrdA; ribonucleoside-diphosphate reductase beta chain: nrdB.
4. dGDP <=> dGTP. ATP + dGDP <=> ADP + dGTP (R01857, EC 2.7.4.6). Catalysed by nucleoside-diphosphate kinase: ndk.
5. New starting compound: CDP <=> dCDP. dCDP + Thioredoxin disulfide + H2O <=> Thioredoxin + CDP (R02024, EC 1.17.4.1). Catalysed by ribonucleoside-diphosphate reductase alpha chain: nrdA; ribonucleoside-diphosphate reductase beta chain: nrdB.
6. dCDP <=> dCTP. ATP + dCDP <=> ADP + dCTP (R02326, EC 2.7.4.6). Catalysed by nucleoside-diphosphate kinase: ndk.
7. New starting compound: UDP <=> dUDP. dUDP + Thioredoxin disulfide + H2O <=> Thioredoxin + UDP (R02018, EC 1.17.4.1). Catalysed by ribonucleoside-diphosphate reductase alpha chain: nrdA; ribonucleoside-diphosphate reductase beta chain: nrdB.
8. dUDP <=> dUTP. ATP + dUDP <=> ADP + dUTP (R02331, EC 2.7.4.6). Catalysed by nucleoside-diphosphate kinase: ndk.

## Reaction sequence 14
1. Benzoate <=> (1R,6S)-1,6-Dihydroxycyclohexa-2,4-diene-1-carboxylate. Benzoate + NADH + H+ + Oxygen <=> (1R,6S)-1,6-Dihydroxycyclohexa-2,4-diene-1-carboxylate + NAD+ (R05621, EC 1.14.12.10). Catalysed by benzoate/toluate 1,2-dioxygenase subunit alpha: benA (BDGL_000466); benzoate/toluate 1,2-dioxygenase subunit beta: benB (BDGL_000465); benzoate/toluate 1,2-dioxygenase reductase component: benC (BDGL_000464).
2. (1R,6S)-1,6-Dihydroxycyclohexa-2,4-diene-1-carboxylate <=> Catechol. (1R,6S)-1,6-Dihydroxycyclohexa-2,4-diene-1-carboxylate + NAD+ <=> Catechol + NADH + CO2 + H+ (R00813, EC 1.3.1.25). Catalysed by dihydroxycyclohexadiene carboxylate dehydrogenase: benD (BDGL_000463).
3. New starting compound: Toluate <=> cis-1,2-Dihydroxy-4-methylcyclohexa-3,5-diene-1-carboxylate. Toluate + Oxygen + NADH + H+ <=> cis-1,2-Dihydroxy-4-methylcyclohexa-3,5-diene-1-carboxylate + NAD+ (R05290, EC 1.14.12.-). Catalysed by benzoate/toluate 1,2-dioxygenase subunit alpha: benA; benzoate/toluate 1,2-dioxygenase subunit beta: benB; benzoate/toluate 1,2-dioxygenase reductase component: benC.
4. cis-1,2-Dihydroxy-4-methylcyclohexa-3,5-diene-1-carboxylate <=> 4-Methylcatechol. cis-1,2-Dihydroxy-4-methylcyclohexa-3,5-diene-1-carboxylate + NAD+ <=> 4-Methylcatechol + CO2 + NADH + H+ (R05292, EC 1.3.1.67). Catalysed by dihydroxycyclohexadiene carboxylate dehydrogenase: benD.
5. New starting compound: o-Toluate <=> 1,2-Dihydroxy-6-methylcyclohexa-3,5-dienecarboxylate. o-Toluate + Oxygen + NADH + H+ <=> 1,2-Dihydroxy-6-methylcyclohexa-3,5-dienecarboxylate + NAD+ (R05428, EC 1.14.12.-). Catalysed by benzoate/toluate 1,2-dioxygenase subunit alpha: benA; benzoate/toluate 1,2-dioxygenase subunit beta: benB; benzoate/toluate 1,2-dioxygenase reductase component: benC.
6. 1,2-Dihydroxy-6-methylcyclohexa-3,5-dienecarboxylate <=> 2,3-Dihydroxytoluene. 1,2-Dihydroxy-6-methylcyclohexa-3,5-dienecarboxylate + NAD+ <=> 2,3-Dihydroxytoluene + NADH + CO2 + H+ (R05314, EC 1.3.1.68). Catalysed by dihydroxycyclohexadiene carboxylate dehydrogenase: benD.
7. New starting compound: m-Methylbenzoate <=> 1,6-Dihydroxy-5-methylcyclohexa-2,4-dienecarboxylate. m-Methylbenzoate + NADH + Oxygen + H+ <=> 1,6-Dihydroxy-5-methylcyclohexa-2,4-dienecarboxylate + NAD+ (R05665, EC 1.14.12.-). Catalysed by benzoate/toluate 1,2-dioxygenase subunit alpha: benA; benzoate/toluate 1,2-dioxygenase subunit beta: benB; benzoate/toluate 1,2-dioxygenase reductase component: benC.
8. 1,6-Dihydroxy-5-methylcyclohexa-2,4-dienecarboxylate <=> 2,3-Dihydroxytoluene. 1,6-Dihydroxy-5-methylcyclohexa-2,4-dienecarboxylate + NAD+ <=> 2,3-Dihydroxytoluene + CO2 + NADH + H+ (R05309, EC 1.3.1.-). Catalysed by dihydroxycyclohexadiene carboxylate dehydrogenase: benD.

## Reaction sequence 15
1. L-Glutamyl-tRNA(Glu) <=> (S)-4-Amino-5-oxopentanoate. Reaction R04109 (hemA), as in step 2 of reaction sequence 8.
2. (S)-4-Amino-5-oxopentanoate <=> 5-Aminolevulinate. Reaction R02272 (hemL), as in step 3 of reaction sequence 8.
3. 5-Aminolevulinate <=> Porphobilinogen. Reaction R00036 (hemB), as in step 4 of reaction sequence 8.
4. Porphobilinogen <=> Hydroxymethylbilane. Reaction R00084 (hemC), as in step 5 of reaction sequence 8.
5. Hydroxymethylbilane <=> Uroporphyrinogen III. Reaction R03165 (hemD), as in step 6 of reaction sequence 8.
6. Uroporphyrinogen III <=> Precorrin 2. 2 S-Adenosyl-L-methionine + Uroporphyrinogen III <=> 2 S-Adenosyl-L-homocysteine + Precorrin 2 (R03194, EC 2.1.1.107). Catalysed by uroporphyrin-III C-methyltransferase / precorrin-2 dehydrogenase / sirohydrochlorin ferrochelatase: cysG (BDGL_002175).
7. Precorrin 2 <=> Sirohydrochlorin. Precorrin 2 + NAD+ <=> Sirohydrochlorin + NADH + H+ (R03947, EC 1.3.1.76). Catalysed by uroporphyrin-III C-methyltransferase / precorrin-2 dehydrogenase / sirohydrochlorin ferrochelatase: cysG.
8. Sirohydrochlorin <=> Siroheme. Siroheme + 2 H+ <=> Fe2+ + Sirohydrochlorin (R02864, EC 4.99.1.4). Catalysed by uroporphyrin-III C-methyltransferase / precorrin-2 dehydrogenase / sirohydrochlorin ferrochelatase: cysG.

## Reaction sequence 16
1. GTP <=> Formamidopyrimidine nucleoside triphosphate. Reaction R00428 (folE), as in step 1 of reaction sequence 4.
2. Formamidopyrimidine nucleoside triphosphate <=> 2,5-Diaminopyrimidine nucleoside triphosphate. Reaction R05046 (folE), as in step 2 of reaction sequence 4.
3. 2,5-Diaminopyrimidine nucleoside triphosphate <=> 2,5-Diamino-6-(5'-triphosphoryl-3',4'-trihydroxy-2'-oxopentyl)-amino-4-oxopyrimidine. Reaction R05048 (folE), as in step 3 of reaction sequence 4.
4. 2,5-Diamino-6-(5'-triphosphoryl-3',4'-trihydroxy-2'-oxopentyl)-amino-4-oxopyrimidine <=> 7,8-Dihydroneopterin 3'-triphosphate. Reaction R04639 (folE), as in step 4 of reaction sequence 4.
5. 7,8-Dihydroneopterin 3'-triphosphate <=> 6-Carboxy-5,6,7,8-tetrahydropterin. 7,8-Dihydroneopterin 3'-triphosphate + H2O <=> 6-Carboxy-5,6,7,8-tetrahydropterin + Acetaldehyde + Triphosphate (R09959, EC 4.1.2.50). Catalysed by 6-pyruvoyltetrahydropterin/6-carboxytetrahydropterin synthase: BDGL_000956.
6. 6-Carboxy-5,6,7,8-tetrahydropterin <=> 7-Carboxy-7-carbaguanine. 6-Carboxy-5,6,7,8-tetrahydropterin <=> 7-Carboxy-7-carbaguanine + Ammonia (R10002, EC 4.3.99.3). Catalysed by 7-carboxy-7-deazaguanine synthase: queE (BDGL_002008).
7. 7-Carboxy-7-carbaguanine <=> 7-Cyano-7-carbaguanine. 2 ATP + Ammonia + 7-Carboxy-7-carbaguanine <=> 2 AMP + 2 Diphosphate + 7-Cyano-7-carbaguanine (R09978, EC 6.3.4.20). Catalysed by 7-cyano-7-deazaguanine synthase: queC (BDGL_002009).
8. 7-Cyano-7-carbaguanine <=> 7-Aminomethyl-7-carbaguanine. 7-Aminomethyl-7-carbaguanine + 2 NADP+ <=> 7-Cyano-7-carbaguanine + 2 NADPH + 2 H+ (R07605, EC 1.7.1.13). Catalysed by 7-cyano-7-deazaguanine reductase: queF (BDGL_001807).

## Reaction sequence 17
1. Phosphoenolpyruvate + D-Erythrose 4-phosphate <=> 2-Dehydro-3-deoxy-D-arabino-heptonate 7-phosphate. Phosphoenolpyruvate + D-Erythrose 4-phosphate + H2O <=> 2-Dehydro-3-deoxy-D-arabino-heptonate 7-phosphate + Orthophosphate (R01826, EC 2.5.1.54). Catalysed by 3-deoxy-7-phosphoheptulonate synthase: aroF (BDGL_001023), aroF (BDGL_001388).
2. 2-Dehydro-3-deoxy-D-arabino-heptonate 7-phosphate <=> 3-Dehydroquinate. 2-Dehydro-3-deoxy-D-arabino-heptonate 7-phosphate <=> 3-Dehydroquinate + Orthophosphate (R03083, EC 4.2.3.4). Catalysed by 3-dehydroquinate synthase: aroB (BDGL_002655).
3. 3-Dehydroquinate <=> 3-Dehydroshikimate. 3-Dehydroquinate <=> 3-Dehydroshikimate + H2O (R03084, EC 4.2.1.10). Catalysed by 3-dehydroquinate dehydratase I: quiB (BDGL_001362); 3-dehydroquinate dehydratase II: aroQ (BDGL_001505).
4. 3-Dehydroshikimate <=> Shikimate. Shikimate + NADP+ <=> 3-Dehydroshikimate + NADPH + H+ (R02413, EC 1.1.1.25). Catalysed by shikimate dehydrogenase: aroE (BDGL_002572).
5. Shikimate <=> Shikimate 3-phosphate. ATP + Shikimate <=> ADP + Shikimate 3-phosphate (R02412, EC 2.7.1.71). Catalysed by shikimate kinase: aroK (BDGL_002656).
6. Shikimate 3-phosphate <=> 5-O-(1-Carboxyvinyl)-3-phosphoshikimate. Phosphoenolpyruvate + Shikimate 3-phosphate <=> Orthophosphate + 5-O-(1-Carboxyvinyl)-3-phosphoshikimate (R03460, EC 2.5.1.19). Catalysed by cyclohexadieny/prephenate dehydrogenase / 3-phosphoshikimate 1-carboxyvinyltransferase: aroA (BDGL_001767).
7. 5-O-(1-Carboxyvinyl)-3-phosphoshikimate <=> Chorismate. 5-O-(1-Carboxyvinyl)-3-phosphoshikimate <=> Chorismate + Orthophosphate (R01714, EC 4.2.3.5). Catalysed by chorismate synthase: aroC (BDGL_001055).

## Reaction sequence 18
1. D-Fructose 6-phosphate <=> D-Glucosamine 6-phosphate. L-Glutamine + D-Fructose 6-phosphate <=> L-Glutamate + D-Glucosamine 6-phosphate (R00768, EC 2.6.1.16). Catalysed by glutamine---fructose-6-phosphate transaminase (isomerizing): glmS (BDGL_002865).
2. D-Glucosamine 6-phosphate <=> alpha-D-Glucosamine 1-phosphate. alpha-D-Glucosamine 1-phosphate <=> D-Glucosamine 6-phosphate (R02060, EC 5.4.2.10). Catalysed by phosphoglucosamine mutase: glmM (BDGL_002787).
3. alpha-D-Glucosamine 1-phosphate <=> N-Acetyl-alpha-D-glucosamine 1-phosphate. Acetyl-CoA + alpha-D-Glucosamine 1-phosphate <=> CoA + N-Acetyl-alpha-D-glucosamine 1-phosphate (R05332, EC 2.3.1.157). Catalysed by bifunctional UDP-N-acetylglucosamine pyrophosphorylase / glucosamine-1-phosphate N-acetyltransferase: glmU (BDGL_002864).
4. N-Acetyl-alpha-D-glucosamine 1-phosphate <=> UDP-N-acetyl-alpha-D-glucosamine. UTP + N-Acetyl-alpha-D-glucosamine 1-phosphate <=> Diphosphate + UDP-N-acetyl-alpha-D-glucosamine (R00416, EC 2.7.7.23). Catalysed by bifunctional UDP-N-acetylglucosamine pyrophosphorylase / glucosamine-1-phosphate N-acetyltransferase: glmU.
5. UDP-N-acetyl-alpha-D-glucosamine <=> UDP-N-acetyl-3-(1-carboxyvinyl)-D-glucosamine. Phosphoenolpyruvate + UDP-N-acetyl-alpha-D-glucosamine <=> UDP-N-acetyl-3-(1-carboxyvinyl)-D-glucosamine + Orthophosphate (R00660, EC 2.5.1.7). Catalysed by UDP-N-acetylglucosamine 1-carboxyvinyltransferase: murA (BDGL_003534).
6. UDP-N-acetyl-3-(1-carboxyvinyl)-D-glucosamine <=> UDP-N-acetylmuramate. UDP-N-acetylmuramate + NAD+ <=> UDP-N-acetyl-3-(1-carboxyvinyl)-D-glucosamine + NADH + H+ (R03191, EC 1.3.1.98). Catalysed by UDP-N-acetylmuramate dehydrogenase: murB (BDGL_001519). Alternatively: UDP-N-acetylmuramate + NADP+ <=> UDP-N-acetyl-3-(1-carboxyvinyl)-D-glucosamine + NADPH + H+ (R03192, EC 1.3.1.98). Catalysed by UDP-N-acetylmuramate dehydrogenase: murB.

## Reaction sequence 19
1. Chorismate <=> Anthranilate. Chorismate + Ammonia <=> Anthranilate + Pyruvate + H2O (R00985, EC 4.1.3.27). Catalysed by anthranilate synthase component I: trpE (BDGL_003184); anthranilate synthase component II: trpG (BDGL_001844). Alternatively: Chorismate + L-Glutamine <=> Anthranilate + Pyruvate + L-Glutamate (R00986, EC 4.1.3.27). Catalysed by anthranilate synthase component I: trpE; anthranilate synthase component II: trpG.
2. Anthranilate <=> N-(5-Phospho-D-ribosyl)anthranilate. N-(5-Phospho-D-ribosyl)anthranilate + Diphosphate <=> Anthranilate + 5-Phospho-alpha-D-ribose 1-diphosphate (R01073, EC 2.4.2.18). Catalysed by anthranilate phosphoribosyltransferase: trpD (BDGL_001847).
3. N-(5-Phospho-D-ribosyl)anthranilate <=> 1-(2-Carboxyphenylamino)-1-deoxy-D-ribulose 5-phosphate (R03509, EC 5.3.1.24). Catalysed by phosphoribosylanthranilate isomerase: trpF (BDGL_002336).
4. 1-(2-Carboxyphenylamino)-1-deoxy-D-ribulose 5-phosphate <=> Indoleglycerol phosphate. 1-(2-Carboxyphenylamino)-1-deoxy-D-ribulose 5-phosphate <=> Indoleglycerol phosphate + CO2 + H2O (R03508, EC 4.1.1.48). Catalysed by indole-3-glycerol phosphate synthase: trpC (BDGL_001848).
5. Indoleglycerol phosphate <=> L-Tryptophan. L-Serine + Indoleglycerol phosphate <=> L-Tryptophan + D-Glyceraldehyde 3-phosphate + H2O (R02722, EC 4.2.1.20). Catalysed by tryptophan synthase alpha chain: trpA (BDGL_002330); tryptophan synthase beta chain: trpB2 (BDGL_001053), trpB (BDGL_002335).

## Reaction sequence 20
1. Acetyl-CoA + Oxaloacetate <=> Citrate. Reaction R00351 (gltA, prpC), as in step 1 of reaction sequence 3.
2. Citrate <=> cis-Aconitate. Reaction R01325 (acnA, acnB), as in step 2 of reaction sequence 3.
3. cis-Aconitate <=> Isocitrate. Reaction R01900 (acnA, acnB), as in step 2 of reaction sequence 3.
4. Isocitrate <=> Glyoxylate. Isocitrate <=> Succinate + Glyoxylate (R00479, EC 4.1.3.1). Catalysed by isocitrate/methylisocitrate lyase: aceA.
5. Acetyl-CoA + Glyoxylate <=> (S)-Malate. (S)-Malate + CoA <=> Acetyl-CoA + H2O + Glyoxylate (R00472, EC 2.3.3.9). Catalysed by malate synthase: glcB (BDGL_000970).
6. (S)-Malate <=> Oxaloacetate. Reaction R00342 (mdh), as in step 10 of reaction sequence 3.

## Reaction sequence 21
1. L-Aspartate <=> 4-Phospho-L-aspartate. Reaction R00480 (lysC), as in step 1 of reaction sequence 7.
2. 4-Phospho-L-aspartate <=> L-Aspartate 4-semialdehyde. Reaction R02291 (asd), as in step 2 of reaction sequence 7.
3. L-Aspartate 4-semialdehyde <=> L-Homoserine. L-Homoserine + NAD+ <=> L-Aspartate 4-semialdehyde + NADH + H+ (R01773, EC 1.1.1.3). Catalysed by homoserine dehydrogenase: hom (BDGL_001073), hom (BDGL_003150). Alternatively: L-Homoserine + NADP+ <=> L-Aspartate 4-semialdehyde + NADPH + H+ (R01775, EC 1.1.1.3). Catalysed by homoserine dehydrogenase: hom.
4. L-Homoserine <=> O-Phospho-L-homoserine. ATP + L-Homoserine <=> ADP + O-Phospho-L-homoserine (R01771, EC 2.7.1.39). Catalysed by phosphoserine / homoserine phosphotransferase: thrH (BDGL_002226); homoserine kinase type II: thrB (BDGL_002709).

The pathway described above: Metabolic pathways - Acinetobacter pittii
KEGG pathway acc01100
